A KEGG organism pathway
Organism: Pseudanabaena sp. ABRG5-3 (Prokaryotes > Bacteria > Cyanobacteriota > Pseudanabaena) (part 5 of 6)
Projected from a reference pathway through KEGG orthologs, so not all of it need apply to this organism.

## Further reactions
Retinol <=> Retinal. Retinol + NAD+ <=> Retinal + NADH + H+ (R02124, EC 1.1.1.1). Catalysed by S-(hydroxymethyl)glutathione dehydrogenase / alcohol dehydrogenase: ABRG53_0033.
Zeaxanthin <=> Adonixanthin. Zeaxanthin + 2 Reduced acceptor + 2 Oxygen <=> Adonixanthin + 2 Acceptor + 3 H2O (R07571, EC 1.14.99.64). Catalysed by beta-carotene/zeaxanthin 4-ketolase: ABRG53_3046.
Adonixanthin <=> Astaxanthin. Adonixanthin + 2 Reduced acceptor + 2 Oxygen <=> Astaxanthin + 2 Acceptor + 3 H2O (R07573, EC 1.14.99.64). Catalysed by beta-carotene/zeaxanthin 4-ketolase: ABRG53_3046.
CoA <=> Acyl-carrier protein. CoA + Apo-[acyl-carrier protein] <=> Adenosine 3',5'-bisphosphate + Acyl-carrier protein (R01625, EC 2.7.8.-). Catalysed by 4'-phosphopantetheinyl transferase: ABRG53_3303.
2,5-Dichloro-4-oxohex-2-enedioate <=> 2,5-Dichloro-carboxymethylenebut-2-en-4-olide. 2,5-Dichloro-carboxymethylenebut-2-en-4-olide + H2O <=> 2,5-Dichloro-4-oxohex-2-enedioate (R06835, EC 3.1.1.45). Catalysed by carboxymethylenebutenolidase: ABRG53_1395.
Fumarate <=> L-Aspartate. L-Aspartate <=> Fumarate + Ammonia (R00490, EC 4.3.1.1). Catalysed by aspartate ammonia-lyase: aspA (ABRG53_0217).
L-Glutamate <=> L-Glutamine. L-Glutamine + H2O <=> L-Glutamate + Ammonia (R00256, EC 3.5.1.2, 6.3.5.5). Catalysed by glutaminase: ABRG53_1631; carbamoyl-phosphate synthase large subunit: carB; carbamoyl-phosphate synthase small subunit: carA; phosphoribosylformylglycinamidine synthase subunit PurQ / glutaminase: purQ.
L-Glutamate <=> D-Glutamate (R00260, EC 5.1.1.3). Catalysed by glutamate racemase: ABRG53_0758.
2-Oxoglutarate <=> L-Glutamate. 2 L-Glutamate + NADP+ <=> L-Glutamine + 2-Oxoglutarate + NADPH + H+ (R00114, EC 1.4.1.13). Catalysed by glutamate synthase (NADPH) small chain: gltD.
L-Glutamate <=> (S)-1-Pyrroline-5-carboxylate. (S)-1-Pyrroline-5-carboxylate + NAD+ + 2 H2O <=> L-Glutamate + NADH + H+ (R00707, EC 1.2.1.88). Catalysed by RHH-type transcriptional regulator, proline utilization regulon repressor / proline dehydrogenase / delta 1-pyrroline-5-carboxylate dehydrogenase: ABRG53_0618.
(4R)-4-Hydroxy-2-oxoglutarate <=> L-erythro-4-Hydroxyglutamate. L-erythro-4-Hydroxyglutamate + 2-Oxoglutarate <=> (4R)-4-Hydroxy-2-oxoglutarate + L-Glutamate (R05052, EC 2.6.1.1). Catalysed by aspartate aminotransferase: aspC.
L-erythro-4-Hydroxyglutamate <=> L-1-Pyrroline-3-hydroxy-5-carboxylate. L-1-Pyrroline-3-hydroxy-5-carboxylate + NAD+ + 2 H2O <=> L-erythro-4-Hydroxyglutamate + NADH + H+ (R04444, EC 1.2.1.88). Catalysed by RHH-type transcriptional regulator, proline utilization regulon repressor / proline dehydrogenase / delta 1-pyrroline-5-carboxylate dehydrogenase: ABRG53_0618.
L-erythro-4-Hydroxyglutamate <=> L-1-Pyrroline-3-hydroxy-5-carboxylate. L-1-Pyrroline-3-hydroxy-5-carboxylate + NADP+ + 2 H2O <=> L-erythro-4-Hydroxyglutamate + NADPH + H+ (R04445, EC 1.2.1.88). Catalysed by RHH-type transcriptional regulator, proline utilization regulon repressor / proline dehydrogenase / delta 1-pyrroline-5-carboxylate dehydrogenase: ABRG53_0618.
L-erythro-4-Hydroxyglutamate <=> L-4-Hydroxyglutamate semialdehyde. L-erythro-4-Hydroxyglutamate + NADH + H+ <=> L-4-Hydroxyglutamate semialdehyde + NAD+ + H2O (R05051, EC 1.2.1.88). Catalysed by RHH-type transcriptional regulator, proline utilization regulon repressor / proline dehydrogenase / delta 1-pyrroline-5-carboxylate dehydrogenase: ABRG53_0618.
Glyoxylate <=> Glycolate. Glycolate + Acceptor <=> Glyoxylate + Reduced acceptor (R00476, EC 1.1.99.14). Catalysed by glycolate dehydrogenase FAD-linked subunit: glcD; glycolate dehydrogenase FAD-binding subunit: ABRG53_1868; glycolate dehydrogenase iron-sulfur subunit: ABRG53_1867.
alpha-Aminopropiononitrile <=> Alanine. alpha-Aminopropiononitrile + 2 H2O <=> Alanine + Ammonia (R03542, EC 3.5.5.1). Catalysed by nitrilase: ABRG53_0336.
gamma-Amino-gamma-cyanobutanoate <=> Glutamate. gamma-Amino-gamma-cyanobutanoate + 2 H2O <=> Glutamate + Ammonia (R01887, EC 3.5.5.1). Catalysed by nitrilase: ABRG53_0336.
Acetate <=> Acetyl adenylate. ATP + Acetate <=> Diphosphate + Acetyl adenylate (R00316, EC 6.2.1.1). Catalysed by acetyl-CoA synthetase: acsA.
Acetyl adenylate <=> Acetyl-CoA. Acetyl adenylate + CoA <=> AMP + Acetyl-CoA (R00236, EC 6.2.1.1). Catalysed by acetyl-CoA synthetase: acsA.
Acetaldehyde <=> Acetate. Acetaldehyde + NAD+ + H2O <=> Acetate + NADH + H+ (R00710, EC 1.2.1.3). Catalysed by aldehyde dehydrogenase (NAD+): ABRG53_4268.
Pyruvate <=> Acetyl-CoA. Pyruvate + CoA + NAD+ <=> Acetyl-CoA + CO2 + NADH + H+ (R00209, EC 1.2.1.104). Catalysed by pyruvate dehydrogenase E1 component subunit alpha: pdhA (ABRG53_2776); pyruvate dehydrogenase E1 component subunit beta: pdhB (ABRG53_3073); dihydrolipoyl dehydrogenase: ABRG53_2687; pyruvate dehydrogenase E2 component (dihydrolipoyllysine-residue acetyltransferase): pdhC (ABRG53_3528).
Pyruvate <=> Acetyl-CoA. Acetyl-CoA + Formate <=> CoA + Pyruvate (R00212, EC 2.3.1.54). Catalysed by formate C-acetyltransferase: pflB (ABRG53_3973).
Pyruvate <=> (R)-Lactate. (R)-Lactate + NAD+ <=> Pyruvate + NADH + H+ (R00704, EC 1.1.1.28). Catalysed by D-lactate dehydrogenase: ABRG53_2118.
L-Cysteate <=> 3-Sulfopyruvate. L-Cysteate + 2-Oxoglutarate <=> 3-Sulfopyruvate + L-Glutamate (R02433, EC 2.6.1.1). Catalysed by aspartate aminotransferase: aspC.
D-Alanine <=> D-Alanyl-D-alanine. ATP + 2 D-Alanine <=> ADP + Orthophosphate + D-Alanyl-D-alanine (R01150, EC 6.3.2.4). Catalysed by D-alanine-D-alanine ligase: ddl (ABRG53_2090).
Pyruvate <=> Mercaptopyruvate. Mercaptopyruvate + Thioredoxin <=> Hydrogen sulfide + Pyruvate + Thioredoxin disulfide (R03105, EC 2.8.1.2). Catalysed by thiosulfate/3-mercaptopyruvate sulfurtransferase: ABRG53_0868, ABRG53_c048.
3-Sulfinylpyruvate <=> 3-Sulfino-L-alanine. 3-Sulfino-L-alanine + 2-Oxoglutarate <=> 3-Sulfinylpyruvate + L-Glutamate (R02619, EC 2.6.1.1). Catalysed by aspartate aminotransferase: aspC.
L-Cysteine + [Enzyme]-cysteine <=> [Enzyme]-S-sulfanylcysteine. [Enzyme]-cysteine + L-Cysteine <=> [Enzyme]-S-sulfanylcysteine + L-Alanine (R07460, EC 2.8.1.7). Catalysed by cysteine desulfurase: nifS (ABRG53_1777), ABRG53_1942, ABRG53_b105, nifS (ABRG53_d041).
Mercaptopyruvate <=> L-Cysteine. L-Cysteine + 2-Oxoglutarate <=> Mercaptopyruvate + Glutamate (R00896, EC 2.6.1.1). Catalysed by aspartate aminotransferase: aspC.
Methylglyoxal <=> Hydroxyacetone. Methylglyoxal + NADPH + H+ <=> Hydroxyacetone + NADP+ (R02528, EC 1.1.1.-). Catalysed by NADP-dependent alcohol dehydrogenase: ABRG53_1657.
Phosphoenolpyruvate <=> Pyruvate. Nucleoside triphosphate + Pyruvate <=> NDP + Phosphoenolpyruvate (R02320, EC 2.7.1.40). Catalysed by pyruvate kinase: pykF.
Oxaloacetate <=> L-Aspartate. L-Aspartate + H2O + Oxygen <=> Oxaloacetate + Ammonia + Hydrogen peroxide (R00357, EC 1.4.3.16). Catalysed by L-aspartate oxidase: ABRG53_3410.
2-Oxoglutarate <=> Succinyl-CoA. 2-Oxoglutarate + CoA + NAD+ <=> Succinyl-CoA + CO2 + NADH + H+ (R08549, EC 1.2.1.105). Catalysed by dihydrolipoyl dehydrogenase: ABRG53_2687.
D-Glutamate <=> D-Glutamine. D-Glutamine + H2O <=> D-Glutamate + Ammonia (R01579, EC 3.5.1.2). Catalysed by glutaminase: ABRG53_1631; phosphoribosylformylglycinamidine synthase subunit PurQ / glutaminase: purQ.
(S)-Methylmalonate semialdehyde <=> Methylmalonate. (S)-Methylmalonate semialdehyde + NAD+ + H2O <=> Methylmalonate + NADH + H+ (R03869, EC 1.2.1.3). Catalysed by aldehyde dehydrogenase (NAD+): ABRG53_4268.
(S)-4-Hydroxymandelate <=> 4-Hydroxyphenylglyoxylate. (S)-4-Hydroxymandelate + Oxygen <=> 4-Hydroxyphenylglyoxylate + Hydrogen peroxide (R06633, EC 1.1.3.46). Catalysed by 4-hydroxymandelate oxidase: ABRG53_a068, ABRG53_a072.
Mandelonitrile <=> Prunasin. Prunasin + H2O <=> Mandelonitrile + D-Glucose (R02558, EC 3.2.1.21). Catalysed by beta-glucosidase: bgl (ABRG53_2974).
Prunasin <=> Amygdalin. Prunasin + D-Glucose <=> Amygdalin + H2O (R02985, EC 3.2.1.21). Catalysed by beta-glucosidase: bgl.
Quercetin <=> Isoquercitrin. Isoquercitrin + H2O <=> Quercetin + beta-D-Glucose (R13065, EC 3.2.1.21). Catalysed by beta-glucosidase: bgl.
D-Fructose 6-phosphate <=> D-Fructose 1,6-bisphosphate. Diphosphate + D-Fructose 6-phosphate <=> Orthophosphate + D-Fructose 1,6-bisphosphate (R00764, EC 2.7.1.90). Catalysed by ATP-dependent phosphofructokinase / diphosphate-dependent phosphofructokinase: pfkA.
D-Ribulose 5-phosphate <=> D-Ribulose. ATP + D-Ribulose <=> ADP + D-Ribulose 5-phosphate (R01526, EC 2.7.1.47). Catalysed by D-ribulokinase: ABRG53_2692.
GTP <=> Guanosine 3'-diphosphate 5'-triphosphate. ATP + GTP <=> AMP + Guanosine 3'-diphosphate 5'-triphosphate (R00429, EC 2.7.6.5). Catalysed by GTP diphosphokinase / guanosine-3',5'-bis(diphosphate) 3'-diphosphatase: ABRG53_1368.
Guanosine 3'-diphosphate 5'-triphosphate <=> Guanosine 3',5'-bis(diphosphate). Guanosine 3'-diphosphate 5'-triphosphate + H2O <=> Guanosine 3',5'-bis(diphosphate) + Orthophosphate (R03409, EC 3.6.1.11, 3.6.1.40). Catalysed by exopolyphosphatase / guanosine-5'-triphosphate,3'-diphosphate pyrophosphatase: ABRG53_0877.
Guanosine 3',5'-bis(diphosphate) <=> GDP. Guanosine 3',5'-bis(diphosphate) + H2O <=> GDP + Diphosphate (R00336, EC 3.1.7.2). Catalysed by GTP diphosphokinase / guanosine-3',5'-bis(diphosphate) 3'-diphosphatase: ABRG53_1368.
GDP <=> GTP. GTP + Pyruvate <=> GDP + Phosphoenolpyruvate (R00430, EC 2.7.1.40). Catalysed by pyruvate kinase: pykF.
GTP <=> 3',5'-Cyclic GMP. GTP <=> 3',5'-Cyclic GMP + Diphosphate (R00434, EC 4.6.1.1). Catalysed by adenylate cyclase: ABRG53_0221, ABRG53_0837, ABRG53_0928, ABRG53_0929, cya2 (ABRG53_1201), ABRG53_1837, ABRG53_2269, ABRG53_2443, ABRG53_2468, ABRG53_3153, ABRG53_3225, ABRG53_3321, ABRG53_3609, ABRG53_4285, ABRG53_f005.
Xanthosine 5'-phosphate <=> Xanthosine. Xanthosine 5'-phosphate + H2O <=> Xanthosine + Orthophosphate (R02719, EC 3.1.3.5). Catalysed by 5'/3'-nucleotidase: surE; 5'-nucleotidase / UDP-sugar diphosphatase: ABRG53_4298.
GTP <=> dGTP. dGTP + Thioredoxin disulfide + H2O <=> GTP + Thioredoxin (R02020, EC 1.17.4.2). Catalysed by ribonucleotide reductase, class II: ABRG53_0545.
dGTP <=> dGMP. dGTP + H2O <=> dGMP + Diphosphate (R01855, EC 3.6.1.-). Catalysed by XTP/dITP diphosphohydrolase: ABRG53_2702.
Deoxyguanosine <=> dGMP. dGMP + H2O <=> Deoxyguanosine + Orthophosphate (R01968, EC 3.1.3.5). Catalysed by 5'/3'-nucleotidase: surE; 5'-nucleotidase / UDP-sugar diphosphatase: ABRG53_4298.
Tetrahydrofolate <=> 10-Formyltetrahydrofolate. 10-Formyltetrahydrofolate + H2O <=> Formate + Tetrahydrofolate (R00944, EC 3.5.1.10). Catalysed by formyltetrahydrofolate deformylase: purU (ABRG53_2068).
Folinic acid <=> 5,10-Methenyltetrahydrofolate. ATP + Folinic acid + H+ <=> ADP + Orthophosphate + 5,10-Methenyltetrahydrofolate (R02301, EC 6.3.3.2). Catalysed by 5-formyltetrahydrofolate cyclo-ligase: ABRG53_3619.
Tetrahydrofolate <=> 10-Formyltetrahydrofolate. L-Methionyl-tRNA + 10-Formyltetrahydrofolate <=> Tetrahydrofolate + N-Formylmethionyl-tRNA (R03940, EC 2.1.2.9). Catalysed by methionyl-tRNA formyltransferase: fmt (ABRG53_1004).
Tetrahydrofolate <=> 5,10-Methenyltetrahydrofolate. 5'-Phosphoribosylglycinamide + 5,10-Methenyltetrahydrofolate + H2O <=> 5'-Phosphoribosyl-N-formylglycinamide + Tetrahydrofolate (R04326, EC 2.1.2.2). Catalysed by phosphoribosylglycinamide formyltransferase 1: purN.
Thiosulfate <=> Sulfite. Thiosulfate + Cyanide ion <=> Sulfite + Thiocyanate (R01931, EC 2.8.1.1). Catalysed by thiosulfate/3-mercaptopyruvate sulfurtransferase: ABRG53_0868, ABRG53_c048.
Adenosine <=> Adenine. Adenosine + Orthophosphate <=> Adenine + alpha-D-Ribose 1-phosphate (R01561, EC 2.4.2.1). Catalysed by purine-nucleoside/S-methyl-5'-thioadenosine phosphorylase / adenosine deaminase: ABRG53_2095.
AMP <=> Adenine. AMP + Diphosphate <=> Adenine + 5-Phospho-alpha-D-ribose 1-diphosphate (R00190, EC 2.4.2.7). Catalysed by adenine phosphoribosyltransferase: apt (ABRG53_1291).
ATP <=> 3',5'-Cyclic AMP. ATP <=> 3',5'-Cyclic AMP + Diphosphate (R00089, EC 4.6.1.1). Catalysed by adenylate cyclase: ABRG53_0221, ABRG53_0837, ABRG53_0928, ABRG53_0929, cya2, ABRG53_1837, ABRG53_2269, ABRG53_2443, ABRG53_2468, ABRG53_3153, ABRG53_3225, ABRG53_3321, ABRG53_3609, ABRG53_4285, ABRG53_f005.
3',5'-Cyclic AMP <=> AMP. 3',5'-Cyclic AMP + H2O <=> AMP (R00191, EC 3.1.4.53). Catalysed by 3',5'-cyclic-AMP phosphodiesterase: ABRG53_1595.
ATP <=> dATP. dATP + Thioredoxin disulfide + H2O <=> ATP + Thioredoxin (R02014, EC 1.17.4.2). Catalysed by ribonucleotide reductase, class II: ABRG53_0545.
dATP <=> dADP. dATP + Pyruvate <=> dADP + Phosphoenolpyruvate (R01138, EC 2.7.1.40). Catalysed by pyruvate kinase: pykF.
dADP <=> dAMP. ATP + dAMP <=> ADP + dADP (R01547, EC 2.7.4.3). Catalysed by adenylate kinase: ABRG53_0255, ABRG53_0769.
dAMP <=> Deoxyadenosine. dAMP + H2O <=> Deoxyadenosine + Orthophosphate (R02088, EC 3.1.3.5). Catalysed by 5'/3'-nucleotidase: surE; 5'-nucleotidase / UDP-sugar diphosphatase: ABRG53_4298.
Methanesulfonic acid <=> Sulfite. Methanesulfonic acid + Reduced FMN + Oxygen <=> FMN + Sulfite + H2O + Formaldehyde (R10206, EC 1.14.14.34, 1.14.14.5). Catalysed by FMN reductase: ssuE (ABRG53_c060).
Cob(I)yrinate a,c diamide <=> Adenosyl cobyrinate a,c diamide. Cob(I)yrinate a,c diamide + ATP <=> Adenosyl cobyrinate a,c diamide + Triphosphate (R05220, EC 2.5.1.17). Catalysed by cob(I)alamin adenosyltransferase: ABRG53_2586; cob(I)alamin adenosyltransferase: ABRG53_1723, cobO.
Phytyl diphosphate <=> Geranylgeranyl diphosphate. Geranylgeranyl diphosphate + 3 H+ + 3 NADPH <=> Phytyl diphosphate + 3 NADP+ (R02063, EC 1.3.1.83). Catalysed by geranylgeranyl diphosphate/geranylgeranyl-bacteriochlorophyllide a reductase: chlP (ABRG53_0355).
1-(5'-Phosphoribosyl)-5-amino-4-imidazolecarboxamide <=> 5-Amino-4-imidazolecarboxyamide. 1-(5'-Phosphoribosyl)-5-amino-4-imidazolecarboxamide + Diphosphate <=> 5-Amino-4-imidazolecarboxyamide + 5-Phospho-alpha-D-ribose 1-diphosphate (R04378, EC 2.4.2.7). Catalysed by adenine phosphoribosyltransferase: apt.
Dimethylallyl diphosphate <=> tRNA containing 6-isopentenyladenosine. Dimethylallyl diphosphate + tRNA adenine <=> Diphosphate + tRNA containing 6-isopentenyladenosine (R01122, EC 2.5.1.75). Catalysed by tRNA dimethylallyltransferase: miaA (ABRG53_0143).
2-Oxobutanoate <=> Propanoyl-CoA. 2-Oxobutanoate + CoA <=> Propanoyl-CoA + Formate (R06987, EC 2.3.1.54). Catalysed by formate C-acetyltransferase: pflB.
D-Fructose <=> D-Fructose 6-phosphate. ATP + D-Fructose <=> ADP + D-Fructose 6-phosphate (R00760, EC 2.7.1.4). Catalysed by fructokinase: pfkB (ABRG53_4111).
D-Fructose 1-phosphate <=> Glycerone phosphate. D-Fructose 1-phosphate <=> Glycerone phosphate + D-Glyceraldehyde (R02568, EC 4.1.2.13). Catalysed by fructose-bisphosphate aldolase, class II: fbaA.
beta-D-Glucose <=> beta-D-Glucose 6-phosphate. ATP + beta-D-Glucose <=> ADP + beta-D-Glucose 6-phosphate (R01600, EC 2.7.1.2). Catalysed by glucokinase: glk.
beta-D-Glucose <=> beta-D-Glucose 6-phosphate. Polyphosphate + beta-D-Glucose <=> Polyphosphate + beta-D-Glucose 6-phosphate (R02187, EC 2.7.1.63). Catalysed by polyphosphate glucokinase: ppgK.
CTP <=> CMP. CTP + H2O <=> CMP + Diphosphate (R00515, EC 3.6.1.-). Catalysed by nucleoside triphosphate pyrophosphatase: maf (ABRG53_0920).
CMP <=> Cytidine. CMP + H2O <=> Cytidine + Orthophosphate (R00511, EC 3.1.3.5). Catalysed by 5'/3'-nucleotidase: surE; 5'-nucleotidase / UDP-sugar diphosphatase: ABRG53_4298.
Uracil <=> Cytosine. Cytosine + H2O <=> Uracil + Ammonia (R00974, EC 3.5.4.1). Catalysed by cytosine/creatinine deaminase: ABRG53_0663.
CDP <=> CMP. ATP + CMP <=> ADP + CDP (R00512, EC 2.7.4.25). Catalysed by pantoate ligase / CMP/dCMP kinase: panC.
CTP <=> dCTP. dCTP + Thioredoxin disulfide + H2O <=> CTP + Thioredoxin (R02022, EC 1.17.4.2). Catalysed by ribonucleotide reductase, class II: ABRG53_0545.
dUTP <=> UTP. dUTP + Thioredoxin disulfide + H2O <=> UTP + Thioredoxin (R02023, EC 1.17.4.2). Catalysed by ribonucleotide reductase, class II: ABRG53_0545.
dUMP <=> dCMP. dCMP + H2O <=> dUMP + Ammonia (R01663, EC 3.5.4.12). Catalysed by dCMP deaminase: ABRG53_2436.
L-Serine <=> 5,10-Methylenetetrahydromethanopterin. L-Serine + 5,6,7,8-Tetrahydromethanopterin <=> 5,10-Methylenetetrahydromethanopterin + Glycine + H2O (R09099, EC 2.1.2.1). Catalysed by glycine hydroxymethyltransferase: glyA.
Uroporphyrinogen I <=> Coproporphyrinogen I. Uroporphyrinogen I <=> Coproporphyrinogen I + 4 CO2 (R04972, EC 4.1.1.37). Catalysed by uroporphyrinogen decarboxylase: hemE.
Protoporphyrin <=> Magnesium protoporphyrin. ATP + Protoporphyrin + Magnesium cation + H2O <=> ADP + Orthophosphate + Magnesium protoporphyrin + 2 H+ (R03877, EC 6.6.1.1). Catalysed by magnesium chelatase subunit H: chlH (ABRG53_1470); magnesium chelatase subunit D: chlD (ABRG53_1527), ABRG53_1899; magnesium chelatase subunit I: chlI (ABRG53_1902), chlI (ABRG53_2475).
Magnesium protoporphyrin <=> Magnesium protoporphyrin monomethyl ester. S-Adenosyl-L-methionine + Magnesium protoporphyrin <=> S-Adenosyl-L-homocysteine + Magnesium protoporphyrin monomethyl ester (R04237, EC 2.1.1.11). Catalysed by magnesium-protoporphyrin O-methyltransferase: chlM (ABRG53_3295).
Links NADPH + Magnesium protoporphyrin monomethyl ester and NADP+ + Divinylprotochlorophyllide. Magnesium protoporphyrin monomethyl ester + 3 NADPH + 3 H+ + 3 Oxygen <=> Divinylprotochlorophyllide + 3 NADP+ + 5 H2O (R10068, EC 1.14.13.81). Catalysed by magnesium-protoporphyrin IX monomethyl ester (oxidative) cyclase: acsF (ABRG53_0108), acsF (ABRG53_3949).
Protochlorophyllide <=> Chlorophyllide. Chlorophyllide + NADP+ <=> Protochlorophyllide + NADPH + H+ (R03845, EC 1.3.1.33). Catalysed by protochlorophyllide reductase: por (ABRG53_0083).
Chlorophyllide <=> Chlorophyll a. Chlorophyllide + Phytyl diphosphate <=> Chlorophyll a + Diphosphate (R06284, EC 2.5.1.62). Catalysed by chlorophyll/bacteriochlorophyll a synthase: chlG (ABRG53_2590).
Protochlorophyllide <=> Chlorophyllide. Chlorophyllide + Oxidized ferredoxin + 2 ADP + 2 Orthophosphate <=> Protochlorophyllide + Reduced ferredoxin + 2 ATP + 2 H2O (R06282, EC 1.3.7.7). Catalysed by light-independent protochlorophyllide reductase subunit L: chlL (ABRG53_3412); light-independent protochlorophyllide reductase subunit N: chlN (ABRG53_3414); light-independent protochlorophyllide reductase subunit B: chlB (ABRG53_3413).
Divinylprotochlorophyllide <=> Protochlorophyllide. Protochlorophyllide + 2 Oxidized ferredoxin <=> Divinylprotochlorophyllide + 2 Reduced ferredoxin + 2 H+ (R11519, EC 1.3.7.13). Catalysed by 3,8-divinyl protochlorophyllide a 8-vinyl-reductase (ferredoxin): ABRG53_0874.
Heme <=> Heme O. Heme + H2O + trans,trans-Farnesyl diphosphate <=> Heme O + Diphosphate (R07411, EC 2.5.1.141). Catalysed by heme o synthase: ctaB (ABRG53_0305).
Heme O <=> Heme A. Heme O + H2O + 2 Acceptor <=> Heme A + 2 Reduced acceptor (R07412, EC 1.17.99.9). Catalysed by heme a synthase: ABRG53_0306.
Heme <=> Biliverdin. Heme + 6 Reduced ferredoxin + 3 Oxygen + 6 H+ <=> Biliverdin + Fe2+ + CO + 6 Oxidized ferredoxin + 3 H2O (R11579, EC 1.14.15.20). Catalysed by heme oxygenase (biliverdin-producing, ferredoxin): ABRG53_0105, ABRG53_1300.
Hydroxyproline <=> L-1-Pyrroline-3-hydroxy-5-carboxylate. Hydroxyproline + NAD+ <=> L-1-Pyrroline-3-hydroxy-5-carboxylate + NADH + H+ (R03291, EC 1.5.1.2). Catalysed by pyrroline-5-carboxylate reductase: proC.
Hydroxyproline <=> L-1-Pyrroline-3-hydroxy-5-carboxylate. Hydroxyproline + NADP+ <=> L-1-Pyrroline-3-hydroxy-5-carboxylate + NADPH + H+ (R03293, EC 1.5.1.2). Catalysed by pyrroline-5-carboxylate reductase: proC.
alpha-D-Ribose 1-phosphate <=> D-Ribose 5-phosphate (R01057, EC 5.4.2.2). Catalysed by phosphoglucomutase: pgm.
UMP <=> UTP. UTP + H2O <=> UMP + Diphosphate (R00662, EC 3.6.1.-). Catalysed by nucleoside triphosphate pyrophosphatase: maf.
UMP <=> Uridine. UMP + H2O <=> Uridine + Orthophosphate (R00963, EC 3.1.3.5). Catalysed by 5'/3'-nucleotidase: surE; 5'-nucleotidase / UDP-sugar diphosphatase: ABRG53_4298.
UMP <=> Uracil. UMP + Diphosphate <=> Uracil + 5-Phospho-alpha-D-ribose 1-diphosphate (R00966, EC 2.4.2.9). Catalysed by uracil phosphoribosyltransferase: upp (ABRG53_2372); pyrimidine operon attenuation protein / uracil phosphoribosyltransferase: pyrR (ABRG53_3540).
Thiamin diphosphate <=> Thiamin monophosphate. Thiamin diphosphate + H2O <=> Thiamin monophosphate + Orthophosphate (R00615, EC 3.6.1.-). Catalysed by ribosome biogenesis GTPase / thiamine phosphate phosphatase: rsgA.
Thiamin diphosphate <=> Thiamin triphosphate. Thiamin diphosphate + ADP <=> Thiamin triphosphate + AMP (R11319, EC 2.7.4.3). Catalysed by adenylate kinase: ABRG53_0255, ABRG53_0769.
Inositol 1-phosphate <=> myo-Inositol. Inositol 1-phosphate + H2O <=> myo-Inositol + Orthophosphate (R01185, EC 3.1.3.25). Catalysed by myo-inositol-1(or 4)-monophosphatase: ABRG53_2563, ABRG53_3697.
2-Polyprenyl-6-methoxyphenol <=> 2-Polyprenyl-6-methoxy-1,4-benzoquinone. 2-Polyprenyl-6-methoxyphenol + Oxygen <=> 2-Polyprenyl-6-methoxy-1,4-benzoquinone + H2O (R08773, EC 1.14.13.-). Catalysed by 2-octaprenyl-6-methoxyphenol hydroxylase: ubiH.
L-Aspartate 4-semialdehyde <=> L-Homocysteine. Hydrogen sulfide + L-Aspartate 4-semialdehyde + 2 Reduced ferredoxin + 2 H+ <=> L-Homocysteine + H2O + 2 Oxidized ferredoxin (R12505, EC 2.8.1.16). Catalysed by L-aspartate semialdehyde sulfurtransferase: ABRG53_1141; L-aspartate semialdehyde sulfurtransferase ferredoxin: ABRG53_1401.
meso-2,6-Diaminoheptanedioate <=> UDP-N-acetylmuramoyl-L-alanyl-gamma-D-glutamyl-meso-2,6-diaminopimelate. ATP + UDP-N-acetylmuramoyl-L-alanyl-D-glutamate + meso-2,6-Diaminoheptanedioate <=> ADP + Orthophosphate + UDP-N-acetylmuramoyl-L-alanyl-gamma-D-glutamyl-meso-2,6-diaminopimelate (R02788, EC 6.3.2.13). Catalysed by UDP-N-acetylmuramoyl-L-alanyl-D-glutamate--2,6-diaminopimelate ligase: murE (ABRG53_4215).
UDP-N-acetylmuramoyl-L-alanyl-gamma-D-glutamyl-meso-2,6-diaminopimelate <=> UDP-N-acetylmuramoyl-L-alanyl-D-glutamyl-6-carboxy-L-lysyl-D-alanyl-D-alanine. ATP + UDP-N-acetylmuramoyl-L-alanyl-gamma-D-glutamyl-meso-2,6-diaminopimelate + D-Alanyl-D-alanine <=> ADP + Orthophosphate + UDP-N-acetylmuramoyl-L-alanyl-D-glutamyl-6-carboxy-L-lysyl-D-alanyl-D-alanine (R04617, EC 6.3.2.10). Catalysed by UDP-N-acetylmuramoyl-tripeptide--D-alanyl-D-alanine ligase: murF (ABRG53_2147).
UDP-N-acetylmuramoyl-L-alanyl-D-glutamyl-6-carboxy-L-lysyl-D-alanyl-D-alanine <=> Undecaprenyl-diphospho-N-acetylmuramoyl-L-alanyl-D-glutamyl-meso-2,6-diaminopimeloyl-D-alanyl-D-alanine. UDP-N-acetylmuramoyl-L-alanyl-D-glutamyl-6-carboxy-L-lysyl-D-alanyl-D-alanine + di-trans,poly-cis-Undecaprenyl phosphate <=> UMP + Undecaprenyl-diphospho-N-acetylmuramoyl-L-alanyl-D-glutamyl-meso-2,6-diaminopimeloyl-D-alanyl-D-alanine (R05630, EC 2.7.8.13). Catalysed by phospho-N-acetylmuramoyl-pentapeptide-transferase: mraY (ABRG53_3458).
Undecaprenyl-diphospho-N-acetylmuramoyl-L-alanyl-D-glutamyl-meso-2,6-diaminopimeloyl-D-alanyl-D-alanine <=> Undecaprenyl-diphospho-N-acetylmuramoyl-(N-acetylglucosamine)-L-alanyl-D-glutamyl-meso-2,6-diaminopimeloyl-D-alanyl-D-alanine. Undecaprenyl-diphospho-N-acetylmuramoyl-L-alanyl-D-glutamyl-meso-2,6-diaminopimeloyl-D-alanyl-D-alanine + UDP-N-acetyl-alpha-D-glucosamine <=> Undecaprenyl-diphospho-N-acetylmuramoyl-(N-acetylglucosamine)-L-alanyl-D-glutamyl-meso-2,6-diaminopimeloyl-D-alanyl-D-alanine + UDP (R05032, EC 2.4.1.227). Catalysed by UDP-N-acetylglucosamine--N-acetylmuramyl-(pentapeptide) pyrophosphoryl-undecaprenol N-acetylglucosamine transferase: ABRG53_2534.
Cellobiose <=> D-Glucose. Cellobiose + H2O <=> 2 D-Glucose (R00306, EC 3.2.1.21). Catalysed by beta-glucosidase: bgl.
Cellobiose <=> D-Glucose 1-phosphate. Cellobiose + Orthophosphate <=> D-Glucose 1-phosphate + D-Glucose (R00952, EC 2.4.1.20). Catalysed by cellobiose phosphorylase: ABRG53_1947.
Cellodextrin <=> Cellobiose. Cellodextrin + (n-2) H2O <=> (n-2) D-Glucose + Cellobiose (R02887, EC 3.2.1.21). Catalysed by beta-glucosidase: bgl.
beta-D-Glucoside <=> D-Glucose. beta-D-Glucoside + H2O <=> D-Glucose + ROH (R03527, EC 3.2.1.21). Catalysed by beta-glucosidase: bgl.
D-Glucuronolactone <=> D-Glucarate. D-Glucuronolactone + NAD+ + 2 H2O <=> D-Glucarate + NADH + H+ (R02957, EC 1.2.1.3). Catalysed by aldehyde dehydrogenase (NAD+): ABRG53_4268.
Indole-3-acetaldehyde <=> Indole-3-acetate. Indole-3-acetaldehyde + NAD+ + H2O <=> Indole-3-acetate + NADH + H+ (R02678, EC 1.2.1.3). Catalysed by aldehyde dehydrogenase (NAD+): ABRG53_4268.
(Indol-3-yl)acetamide <=> 3-Indoleacetonitrile. (Indol-3-yl)acetamide <=> 3-Indoleacetonitrile + H2O (R04020, EC 4.2.1.84). Catalysed by nitrile hydratase subunit alpha: nthA (ABRG53_3262); nitrile hydratase subunit beta: nthB (ABRG53_3261).
3-Indoleacetonitrile <=> Indole-3-acetate. 3-Indoleacetonitrile + 2 H2O <=> Indole-3-acetate + Ammonia (R03093, EC 3.5.5.1). Catalysed by nitrilase: ABRG53_0336.
Nicotinate D-ribonucleotide <=> Nicotinate. Nicotinate D-ribonucleotide + Diphosphate + ADP + Orthophosphate <=> Nicotinate + 5-Phospho-alpha-D-ribose 1-diphosphate + ATP + H2O + H+ (R01724, EC 6.3.4.21). Catalysed by nicotinate phosphoribosyltransferase: ABRG53_4029.
Nicotinate D-ribonucleotide <=> Nicotinate D-ribonucleoside. Nicotinate D-ribonucleotide + H2O <=> Nicotinate D-ribonucleoside + Orthophosphate (R03346, EC 3.1.3.5). Catalysed by 5'/3'-nucleotidase: surE; 5'-nucleotidase / UDP-sugar diphosphatase: ABRG53_4298.
NAD+ <=> NADP+. ATP + NAD+ <=> ADP + NADP+ (R00104, EC 2.7.1.23). Catalysed by NAD+ kinase: ppnK (ABRG53_1388), ppnK (ABRG53_2774).
NAD+ <=> NADP+. NADPH + NAD+ + H+ <=> NADP+ + NADH + H+ (R13176, EC 7.1.1.1). Catalysed by proton-translocating NAD(P)+ transhydrogenase subunit alpha: ABRG53_0572, ABRG53_0573; proton-translocating NAD(P)+ transhydrogenase subunit beta: ABRG53_0571.
dGDP <=> dGTP. dGTP + Pyruvate <=> dGDP + Phosphoenolpyruvate (R01858, EC 2.7.1.40). Catalysed by pyruvate kinase: pykF.
dGDP <=> dGMP. ATP + dGMP <=> ADP + dGDP (R02090, EC 2.7.4.8). Catalysed by guanylate kinase: gmk.
dCDP <=> dCMP. ATP + dCMP <=> ADP + dCDP (R01665, EC 2.7.4.25). Catalysed by pantoate ligase / CMP/dCMP kinase: panC.
L-Alanine <=> Pyruvate. L-Alanine + NAD+ + H2O <=> Pyruvate + Ammonia + NADH + H+ (R00396, EC 1.4.1.1). Catalysed by alanine dehydrogenase: ald (ABRG53_3386).
L-Alanine <=> D-Alanine (R00401, EC 5.1.1.1). Catalysed by alanine racemase: alr (ABRG53_0635).
Indole <=> L-Tryptophan. L-Serine + Indole <=> L-Tryptophan + H2O (R00674, EC 4.2.1.20). Catalysed by tryptophan synthase alpha chain: trpA; tryptophan synthase beta chain: trpB.
Pyridoxal phosphate <=> Pyridoxamine phosphate. Pyridoxamine phosphate + H2O + Oxygen <=> Pyridoxal phosphate + Ammonia + Hydrogen peroxide (R00277, EC 1.4.3.5). Catalysed by pyridoxamine 5'-phosphate oxidase: pdxH, ABRG53_1673.
O-Phospho-L-serine <=> L-Cysteine. O-Phospho-L-serine + Hydrogen sulfide <=> L-Cysteine + Orthophosphate (R07274, EC 2.5.1.47). Catalysed by cysteine synthase: cysK, cysM.
dTTP <=> dTMP. dTTP + H2O <=> dTMP + Diphosphate (R11323, EC 3.6.1.-). Catalysed by nucleoside triphosphate pyrophosphatase: maf.
Thymidine <=> dTMP. dTMP + H2O <=> Thymidine + Orthophosphate (R01569, EC 3.1.3.5). Catalysed by 5'/3'-nucleotidase: surE; 5'-nucleotidase / UDP-sugar diphosphatase: ABRG53_4298.
7,8-Diaminononanoate <=> 8-Amino-7-(carboxyamino)nonanoate. 7,8-Diaminononanoate + CO2 <=> 8-Amino-7-(carboxyamino)nonanoate (R12933, EC 6.3.3.3). Catalysed by dethiobiotin synthetase: bioD.
Biotin <=> Biotinyl-5'-AMP. ATP + Biotin <=> Diphosphate + Biotinyl-5'-AMP (R01074, EC 6.3.4.15). Catalysed by BirA family transcriptional regulator, biotin operon repressor / biotin---[acetyl-CoA-carboxylase] ligase: ABRG53_2482.
Biotinyl-5'-AMP <=> Holo-[carboxylase]. Biotinyl-5'-AMP + Apo-[carboxylase] <=> AMP + Holo-[carboxylase] (R05145, EC 6.3.4.15). Catalysed by BirA family transcriptional regulator, biotin operon repressor / biotin---[acetyl-CoA-carboxylase] ligase: ABRG53_2482.
Urea <=> HCO3-. Urea + 2 H2O <=> HCO3- + 2 Ammonia (R13420, EC 3.5.1.5). Catalysed by urease subunit alpha: ureC (ABRG53_1521); urease subunit beta: ureB (ABRG53_1519); urease subunit gamma: ureA (ABRG53_1517).
HCO3- <=> CO2. HCO3- + H+ <=> CO2 + H2O (R10092, EC 4.2.1.1). Catalysed by carbonic anhydrase: cynT (ABRG53_1600), cynT (ABRG53_4093); carbonic anhydrase: ecaA (ABRG53_1304).
Starch <=> Dextrin. Starch <=> Dextrin + Maltose (R02112, EC 3.2.1.1). Catalysed by alpha-amylase: ABRG53_2944.
Maltodextrin <=> Maltose. Maltodextrin + H2O <=> Maltose (R11262, EC 3.2.1.1). Catalysed by alpha-amylase: ABRG53_2944.
Maltose <=> D-Glucose. Amylose + n D-Glucose <=> n Maltose (R05196, EC 2.4.1.25). Catalysed by 4-alpha-glucanotransferase: malQ.
4a-Hydroxytetrahydrobiopterin <=> Dihydrobiopterin. 4a-Hydroxytetrahydrobiopterin <=> Dihydrobiopterin + H2O (R04734, EC 4.2.1.96). Catalysed by 4a-hydroxytetrahydrobiopterin dehydratase: phhB (ABRG53_3122).
L-Ornithine <=> L-Proline. L-Ornithine <=> L-Proline + Ammonia (R00671, EC 4.3.1.12). Catalysed by arginine dihydrolase / ornithine cyclodeaminase: ABRG53_1101.
Naringenin <=> Naringenin 7-O-beta-D-glucoside. Naringenin 7-O-beta-D-glucoside + H2O <=> Naringenin + beta-D-Glucose (R13081, EC 3.2.1.21). Catalysed by beta-glucosidase: bgl.
(S)-4-Hydroxymandelonitrile <=> Dhurrin. Dhurrin + H2O <=> (S)-4-Hydroxymandelonitrile + beta-D-Glucose (R10035, EC 3.2.1.21). Catalysed by beta-glucosidase: bgl.
Reduced FMN <=> FMN. Reduced FMN + NADP+ <=> FMN + NADPH + H+ (R05706, EC 1.5.1.38). Catalysed by FMN reductase: ssuE.
Reduced FMN <=> Prenylated FMNH2. Dimethylallyl phosphate + Reduced FMN <=> Prenylated FMNH2 + Orthophosphate (R11225, EC 2.5.1.129). Catalysed by flavin prenyltransferase: ubiX.
S-(Hydroxymethyl)glutathione <=> S-Formylglutathione. S-(Hydroxymethyl)glutathione + NAD+ <=> S-Formylglutathione + NADH + H+ (R06983, EC 1.1.1.284). Catalysed by S-(hydroxymethyl)glutathione dehydrogenase / alcohol dehydrogenase: ABRG53_0033.
Molybdoenzyme molybdenum cofactor <=> Guanylyl molybdenum cofactor. Molybdoenzyme molybdenum cofactor + GTP <=> Guanylyl molybdenum cofactor + Diphosphate (R11581, EC 2.7.7.77). Catalysed by molybdenum cofactor guanylyltransferase: mobA (ABRG53_0931).
5-Oxoproline <=> L-Glutamate. ATP + 5-Oxoproline + 2 H2O <=> ADP + Orthophosphate + L-Glutamate (R00251, EC 3.5.2.9). Catalysed by 5-oxoprolinase (ATP-hydrolysing): ABRG53_3056.
Propanoate <=> Propanoyl-CoA. ATP + Propanoate + CoA <=> AMP + Diphosphate + Propanoyl-CoA (R00925, EC 6.2.1.1). Catalysed by acetyl-CoA synthetase: acsA.

Name of this pathway: Metabolic pathways - Pseudanabaena sp. ABRG5-3
KEGG pathway pser01100
